# Cardiolipin Biosynthesis CL(18:1(9Z)/20:5(5Z,8Z,11Z,14Z,17Z)/22:5(4Z,7Z,10Z,13Z,16Z)/22:6(4Z,7Z,10Z,13Z,16Z,19Z)) (PW298946)

Organism: Mus musculus
Category: Metabolic
Propagated by homology from PW217575

## Description
Cardiolipin (CL) is an important component of the inner mitochondrial membrane where it constitutes about 20% of the total lipid composition. It is essential for the optimal function of numerous enzymes that are involved in mitochondrial energy metabolism (Wikipedia). Cardiolipin biosynthesis occurs mainly in the mitochondria, but there also exists an alternative synthesis route for CDP-diacylglycerol that takes place in the endoplasmic reticulum. This second route may supplement this pathway. All membrane-localized enzymes are coloured dark green in the image. First, dihydroxyacetone phosphate (or glycerone phosphate) from glycolysis is used by the cytosolic enzyme glycerol-3-phosphate dehydrogenase [NAD(+)] to synthesize sn-glycerol 3-phosphate. Second, the mitochondrial outer membrane enzyme glycerol-3-phosphate acyltransferase esterifies an acyl-group to the sn-1 position of sn-glycerol 3-phosphate to form 1-acyl-sn-glycerol 3-phosphate (lysophosphatidic acid or LPA). Third, the enzyme 1-acyl-sn-glycerol-3-phosphate acyltransferase converts LPA into phosphatidic acid (PA or 1,2-diacyl-sn-glycerol 3-phosphate) by esterifying an acyl-group to the sn-2 position of the glycerol backbone. PA is then transferred to the inner mitochondrial membrane to continue cardiolipin synthesis. Fourth, magnesium-dependent phosphatidate cytidylyltransferase catalyzes the conversion of PA into CDP-diacylglycerol. Fifth, CDP-diacylglycerol--glycerol-3-phosphate 3-phosphatidyltransferase synthesizes phosphatidylglycerophosphate (PGP). Sixth, phosphatidylglycerophosphatase and protein-tyrosine phosphatase dephosphorylates PGP to form phosphatidylglycerol (PG). Last, cardiolipin synthase catalyzes the synthesis of cardiolipin by transferring a phosphatidyl group from a second CDP-diacylglycerol to PG. It requires a divalent metal cation cofactor.

## Reactions among these elements
1. Dihydroxyacetone phosphate + NADH => Glycerol 3-phosphate + NAD; enzyme: Glycerol-3-phosphate dehydrogenase [NAD(+)], cytoplasmic (Gpd1)
2. CDP-DG(18:1(9Z)/20:5(5Z,8Z,11Z,14Z,17Z)) + Glycerol 3-phosphate => PGP(18:1(9Z)/20:5(5Z,8Z,11Z,14Z,17Z)) + Cytidine monophosphate; enzyme: CDP-diacylglycerol--glycerol-3-phosphate 3-phosphatidyltransferase, mitochondrial
3. Oleoyl-CoA + Glycerol 3-phosphate => Coenzyme A + LysoPA(18:1(9Z)/0:0); enzyme: Glycerol-3-phosphate acyltransferase (Gpam), glycerol-3-phosphate acyltransferase
4. LysoPA(18:1(9Z)/0:0) + Eicosapentaenoyl-CoA => Coenzyme A + PA(18:1(9Z)/20:5(5Z,8Z,11Z,14Z,17Z)); enzyme: 1-Acyl-sn-glycerol-3-phosphate acyltransferase epsilon

## Proteins
Glycerol-3-phosphate dehydrogenase [NAD(+)], cytoplasmic (Gpd1, P13707); Glycerol-3-phosphate dehydrogenase [NAD(+)], cytoplasmic (Gpd1, Q5DTS5); 1-Acyl-sn-glycerol-3-phosphate acyltransferase epsilon (Agpat5, Q9D1E8); 1-acyl-sn-glycerol-3-phosphate acyltransferase epsilon (Agpat5, Q8CGN6); Phosphatidate cytidylyltransferase 2 (Cds2, Q99L43); Phosphatidate cytidylyltransferase 2 (Cds2, Q6NSU1); CDP-diacylglycerol--glycerol-3-phosphate 3-phosphatidyltransferase, mitochondrial (Pgs1, Q8BHF7); CDP-diacylglycerol--glycerol-3-phosphate 3-phosphatidyltransferase, mitochondrial (Pgs1, Q8R4R7); Phosphatidylglycerophosphatase and protein-tyrosine phosphatase 1 (Ptpmt1, Q66GT5); Phosphatidylglycerophosphatase and protein-tyrosine phosphatase 1 (Ptpmt1, Q9D622); Glycerol-3-phosphate acyltransferase; Cardiolipin synthase

## Genes in the diagram
Gpam, Crls1

## Metabolites
CDP-DG(18:1(9Z)/20:5(5Z,8Z,11Z,14Z,17Z)); CDP-DG(22:5(4Z,7Z,10Z,13Z,16Z)/22:6(4Z,7Z,10Z,13Z,16Z,19Z)); Coenzyme A; Cytidine monophosphate; Cytidine triphosphate; Dihydroxyacetone phosphate; Eicosapentaenoyl-CoA; Glycerol 3-phosphate; Hydrogen Ion; LysoPA(18:1(9Z)/0:0); NAD; NADH; Oleoyl-CoA; PA(18:1(9Z)/20:5(5Z,8Z,11Z,14Z,17Z)); PG(16:0/16:0); PGP(18:1(9Z)/20:5(5Z,8Z,11Z,14Z,17Z)); Phosphate; Pyrophosphate; Water